bin14_SPAdes_re-assembly_contigs.fa_assembly.RAST.mdl (vicru93/Community-scale-metabolic-modelling-in-AD): Starch and sucrose metabolism
Organism: an organism or community that the file does not name
5 reactions and 8 genes.
The model file names no subsystems; reactions are grouped by the subsystem or pathway that their identifiers have in BiGG, VMH, KEGG or MetaCyc, so a group may be only a fragment of its pathway.

1. ATP:alpha-D-glucose-1-phosphate adenylyltransferase (rxn00695_c0), EC 2.7.7.27
   ATP + Glucose-1-phosphate → PPi + ADPglucose  (cytosol)
   Genes: bin14_SPAdes_re-assembly_contigs.fa_assembly.RAST.CDS.1061 and bin14_SPAdes_re-assembly_contigs.fa_assembly.RAST.CDS.1403 and bin14_SPAdes_re-assembly_contigs.fa_assembly.RAST.CDS.1061_mRNA and bin14_SPAdes_re-assembly_contigs.fa_assembly.RAST.CDS.1403_mRNA

2. Trehalose-6-phosphate phosphohydrolase (rxn02004_c0), EC 3.1.3.12
   H2O + Trehalose 6-phosphate → Phosphate + TRHL  (cytosol)
   Genes: bin14_SPAdes_re-assembly_contigs.fa_assembly.RAST.CDS.1481_mRNA and bin14_SPAdes_re-assembly_contigs.fa_assembly.RAST.CDS.1481

3. Amylomaltase (maltotriose) (rxn08126_c0), EC 2.4.1.8, 2.4.1.25, 3.2.1.20, 4.2.1.131
   Maltose + Amylotriose ⇌ D-Glucose + Maltotetraose  (cytosol)
   Genes: bin14_SPAdes_re-assembly_contigs.fa_assembly.RAST.CDS.474_mRNA and bin14_SPAdes_re-assembly_contigs.fa_assembly.RAST.CDS.474

4. Amylomaltase (maltotetraose) (rxn08127_c0), EC 2.4.1.8, 2.4.1.25, 3.2.1.20, 4.2.1.131
   Maltose + Maltotetraose ⇌ D-Glucose + Maltopentaose  (cytosol)
   Genes: bin14_SPAdes_re-assembly_contigs.fa_assembly.RAST.CDS.474_mRNA and bin14_SPAdes_re-assembly_contigs.fa_assembly.RAST.CDS.474

5. Amylomaltase (maltopentaose) (rxn08128_c0), EC 2.4.1.8, 2.4.1.25, 3.2.1.20, 4.2.1.131
   Maltose + Maltopentaose ⇌ D-Glucose + Maltohexaose  (cytosol)
   Genes: bin14_SPAdes_re-assembly_contigs.fa_assembly.RAST.CDS.474_mRNA and bin14_SPAdes_re-assembly_contigs.fa_assembly.RAST.CDS.474